RA7 (SystemsBioinformatics/pub-data): molybdenum cofactor biosynthesis
Organism: Pseudomonas putida KT2440
6 reactions and 9 genes.

1. GTP 3',8'-cyclase (RXN-8340), EC 4.1.99.22
   A(H2) + GTP + S-adenosyl-L-methionine -> an oxidized electron carrier + 5'-deoxyadenosine + (8S)-3',8-cyclo-7,8-dihydroguanosine 5'-triphosphate + L-methionine + H+  (system)
   Genes: PP_1969 or PP_2482 or PP_4597

2. cyclic pyranopterin monophosphate synthase (RXN-17809), EC 4.6.1.17
   (8S)-3',8-cyclo-7,8-dihydroguanosine 5'-triphosphate -> diphosphate + cyclic pyranopterin phosphate  (system)
   Genes: PP_1292

3. molybdopterin synthase (RXN-8342), EC 2.8.1.12
   cyclic pyranopterin phosphate + 2 Thiocarboxylated-MPT-synthases + H2O -> molybdopterin + 2 MPT-Synthases + 4 H+  (system)
   Genes: PP_1294

4. molybdopterin-synthase adenylyltransferase (RXN-11361), EC 2.7.7.80
   ATP + MPT-Synthases + H+ -> Carboxyadenylated-MPT-synthases + diphosphate  (system)
   Genes: PP_0735

5. cysteine desulfurase;L-cysteine:[protein cysteine] sulfurtransferase (RXN0-308), EC 2.8.1.7
   L-cysteine + -Cys- -> L-alanine + C15812  (system)
   Genes: PP_0842 or PP_2435

6. molybdopterin molybdotransferase (RXN-8348), EC 2.10.1.1
   molybdate + molybdopterin adenine dinucleotide + H+ -> AMP + MoO2-molybdopterin cofactor + H2O  (system)
   Genes: PP_2123

Genes: PP_1294, PP_1969, PP_2482, PP_4597, PP_0842, PP_2435, PP_0735, PP_2123, PP_1292